Taurine and hypotaurine metabolism - Klebsiella pneumoniae subsp. pneumoniae KPNIH10
KEGG pathway kpc00430
Organism: Klebsiella pneumoniae subsp. pneumoniae KPNIH10 (Prokaryotes > Bacteria > Enterobacteria > Klebsiella)
The steps and any description are KEGG's general ones. This genome's genes are matched to them by orthology.
Class: Metabolism > Metabolism of other amino acids

## Phosphate acetyltransferase-acetate kinase pathway, acetyl-CoA => acetate (module M00579, complete in this genome)
1. Acetyl-CoA <=> Acetyl phosphate. Acetyl-CoA + Orthophosphate <=> CoA + Acetyl phosphate (R00230, EC 2.3.1.8). Catalysed by phosphate acetyltransferase: KPNIH10_18325.
2. Acetyl phosphate <=> Acetate. ATP + Acetate <=> ADP + Acetyl phosphate (R00315, EC 2.7.2.1). Catalysed by acetate kinase: KPNIH10_18320.

## Further reactions
  2-Oxoglutarate + Taurine => L-Glutamate + Sulfoacetaldehyde. Taurine + 2-Oxoglutarate <=> Sulfoacetaldehyde + L-Glutamate (R01684, EC 2.6.1.55). Catalysed by taurine---2-oxoglutarate transaminase: KPNIH10_07040.
  Sulfoacetaldehyde => 2-Hydroxyethanesulfonate. Sulfoacetaldehyde + NADPH + H+ <=> 2-Hydroxyethanesulfonate + NADP+ (R02600, EC 1.1.1.313). Catalysed by sulfoacetaldehyde reductase: KPNIH10_07035.
  Taurine => 5-L-Glutamyl-taurine. (5-L-Glutamyl)-peptide + Taurine <=> Peptide + 5-L-Glutamyl-taurine (R01687, EC 2.3.2.2). Catalysed by gamma-glutamyltranspeptidase / glutathione hydrolase: ggt (KPNIH10_24695).
  Taurine => Aminoacetaldehyde + Sulfite. Taurine + 2-Oxoglutarate + Oxygen <=> Sulfite + Aminoacetaldehyde + Succinate + CO2 (R05320, EC 1.14.11.17). Catalysed by taurine dioxygenase: tauD (KPNIH10_05275).

## Modules complete in this genome
  Phosphate acetyltransferase-acetate kinase pathway, acetyl-CoA => acetate (M00579)
